A KEGG organism pathway
Organism: Shewanella baltica OS117 (Prokaryotes > Bacteria > other Gammaproteobacteria > Shewanella)
Projected from a reference pathway through KEGG orthologs, so not all of it need apply to this organism.
Only part of this genome's gene assignments is listed here.

## Reactions
* L-Methionine => S-Adenosyl-L-methionine. Orthophosphate + Diphosphate + S-Adenosyl-L-methionine <=> ATP + L-Methionine + H2O (R00177, EC 2.5.1.6). Catalysed by S-adenosylmethionine synthetase: Sbal117_0921, Sbal117_4036.
* cis-beta-D-Glucosyl-2-hydroxycinnamate => cis-2-Hydroxycinnamate. cis-beta-D-Glucosyl-2-hydroxycinnamate + H2O <=> cis-2-Hydroxycinnamate + D-Glucose (R04998, EC 3.2.1.21). Catalysed by beta-glucosidase: Sbal117_1231; beta-glucosidase: Sbal117_1229.
* 3-Dehydroshikimate => 3,5-Dehydroshikimate. 3-Dehydroshikimate + NADP+ <=> 3,5-Dehydroshikimate + NADPH + H+ (R12885, EC 1.1.1.25). Catalysed by shikimate dehydrogenase: Sbal117_0040.

This pathway is Biosynthesis of various plant secondary metabolites - Shewanella baltica OS117.
KEGG pathway sbs00999
Class: Metabolism > Biosynthesis of other secondary metabolites
